1262992.0 (lanl/friendlyNets): Exchange and demand reactions
Organism: Firmicutes bacterium CAG:83
78 reactions.

Boundary reactions, extracellular space, both ways: L-methionine R-oxide; Pb; L-alanylglycine; ala-L-Thr-L; ala-L-glu-L; Cd2+; L-Glutamate; Na+; Cu2+; L-Leucine; H+; chromate; Cys-Gly; Ni2+; K+; Nicotinamide ribonucleotide; Gly-Met; Phosphate; L-Methionine; Zn2+; ala-L-asp-L; Gly-Phe; Spermidine; D-Methionine; Gly-Cys; Putrescine; Gly-Gln; Riboflavin; Glycine; Fe2+; Maltose; Acetoacetate; Butyrate; Formate; Gly-Tyr; Co2+; L-Methionine S-oxide; Hg2+; Ala-Leu; gly-asp-L; gly-pro-L; Mg; Sulfate; Gly-Leu; L-Isoleucine; BIOT; gly-glu-L; Ala-Gln; Uracil; met-L-ala-L; L-Valine; gly-asn-L; Ala-His; Ala-Ala; H2O; fe3; CO2.
Boundary reactions, cytosol, leaves the system: Biomass; glycogen(n-1); S-Adenosyl-4-methylthio-2-oxobutanoate.
Boundary reactions, extracellular space, enters the system: L-Lysine; Thiamin; Mn2+; Deoxyadenosine; Folate; L-Tryptophan; Adenosine; GSH; meso-2,6-Diaminopimelate; Ca2+; CoA; 8-Amino-7-oxononanoate; Heme; Cl-; Succinate; Deoxyinosine; 1,2-Diacyl-sn-glycerol dioctadecanoyl.
Boundary reactions, extracellular space, leaves the system: 7-8-Diaminononanoate.